# DNA replication - Methanosarcina thermophila CHTI-55
KEGG pathway mthe03030
Organism: Methanosarcina thermophila CHTI-55 (Prokaryotes > Archaea > Methanobacteriota > Methanosarcina)
Genes are placed on KEGG's reference pathway by orthology. The organism may not use every step.
Class: Genetic Information Processing > Replication and repair

A complex network of interacting proteins and enzymes is required for DNA replication. Generally, DNA replication follows a multistep enzymatic pathway. At the DNA replication fork, a DNA helicase (DnaB or MCM complex) precedes the DNA synthetic machinery and unwinds the duplex parental DNA in cooperation with the SSB or RPA. On the leading strand, replication occurs continuously in a 5 to 3 direction, whereas on the lagging strand, DNA replication occurs discontinuously by synthesis and joining of short Okazaki fragments. In prokaryotes, the leading strand replication apparatus consists of a DNA polymerase (pol III core), a sliding clamp (beta), and a clamp loader (gamma delta complex). The DNA primase (DnaG) is needed to form RNA primers. Normally, during replication of the lagging-strand DNA template, an RNA primer is removed either by an RNase H or by the 5 to 3 exonuclease activity of DNA pol I, and the DNA ligase joins the Okazaki fragments. In eukaryotes, three DNA polymerases (alpha, delta, and epsilon) have been identified. DNA primase forms a permanent complex with DNA polymerase alpha. PCNA and RFC function as a clamp and a clamp loader. FEN 1 and RNase H1 remove the RNA from the Okazaki fragments and DNA ligase I joins the DNA.

## Genes
* MSTHC_1483: DNA primase [K02316; EC 2.7.7.101]
* MSTHC_2451: Ribonuclease HII [K03470; EC 3.1.26.4]
* MSTHC_2046: Archaeal DNA polymerase I [K02319; EC 2.7.7.7]
* MSTHC_1438: Archaeal DNA polymerase II small subunit [K02323; EC 2.7.7.7]
* MSTHC_1651: Archaeal DNA polymerase II large subunit [K02322; EC 2.7.7.7]
* MSTHC_1040: DNA replication helicase protein MCM [K10726; EC 5.6.2.3]
* MSTHC_1060: DNA primase small subunit [K02683; EC 2.7.7.102]
* MSTHC_1389: DNA primase large subunit [K18882]
* MSTHC_1478: Replication factor A (ssDNA-binding protein) [K07466]
* MSTHC_1388: DNA polymerase sliding clamp protein PCNA [K04802]
* MSTHC_1052: Replication factor C small subunit [K04801]
* MSTHC_1361: Replication factor C small subunit [K04801]
* MSTHC_0708: Replication factor C large subunit [K04800]
* MSTHC_1772: Flap structure-specific endonuclease [K04799; EC 3.1.-.-]
* MSTHC_2356: ATP-dependent DNA ligase [K10747; EC 6.5.1.1, 6.5.1.6, 6.5.1.7]
